Organism: Saccharomyces cerevisiae
Category: Metabolite Pathway / Metabolic

Description:
The biosynthesis of cardiolipin (CL) begins in the endoplasmic reticulum. Glycerone phosphate interacts with an NADPH resulting in the release of NADP and glycerol 3-phosphate. Glycerol 3-phosphate reacts with glycerol-3-phosphate O-acyltransferase resulting in the release of 1-acyl-sn-glycerol 3-phosphate (lysophosphatidic acid or LysoPA). The resulting compound reacts with an acyl-CoA via lysophosphatidate acyltransferase, resulting in the release of a phosphatidic acid (PA or 1,2-diacyl-sn-glycerol 3-phosphate). Phosphatidic acid is transported to the mitochondrial outer membrane. Once in, it gets transported into the mitochondrial inner membrane. The phosphatidic acid reacts with cytidine triphosphate through a phosphatidate cytidyltransferase resulting in the release of a CDP-diacylglycerol (CDP-DG). The resulting compound reacts with a glycerol 3-phosphate through a CDP-diacylglycerol-glycerol-3-phosphate 3-phosphatidyltransferase resulting in the release of cytidine monophosphate and phosphatidylglycerophosphate (PGP). PGP reacts with phosphatidylglycerophosphatase GEP4 resulting in the release of phosphatidylglycerol (PG). PG reacts with a CDP-DG through a cardiolipin synthase resulting in the release of CL and cytidine monophosphate. Cardiolipin remodelling begins with the removal of an acyl chain to form 1-monolysocardiolipin (1-MLCL) via the lipase Cld1p. This is followed by the enzyme Taz1p transferring an acyl chain from a phospholipid (e.g. phosphatidylcholine) to reform cardiolipin.

Reactions and transport:
1. Hydrogen Ion + Glycerone phosphate + NADPH => NADP + Glycerol 3-phosphate
2. (2E)-Hexadecenoyl-CoA + Glycerol 3-phosphate => Coenzyme A + 1-palmitoylglycerol 3-phosphate; catalyst: Glycerol-3-phosphate O-acyltransferase (GPT2, SCT1)
3. Palmityl-CoA + 1-palmitoylglycerol 3-phosphate => Coenzyme A + PA(10:0/14:0); catalyst: oleoyl-CoA: lysophosphatidate acyltransferase (LOA1, ALE1, TGL4, SLC1, TGL5)
4. Transport: PA(10:0/14:0) [Mitochondrial Outer Membrane] => PA(10:0/14:0) [Inner Membrane]; transporter: Ups1/Mdm35p heterodimer (UPS1, MDM35)
5. Transport: PA(10:0/14:0) [Endoplasmic Reticulum] => PA(10:0/14:0) [Mitochondrial Outer Membrane]; transporter: ERMES COMPLEX (MMM1, MDM12, MDM10, MDM34)
6. PA(10:0/14:0) + Cytidine triphosphate + Hydrogen Ion => CDP-DG(10:0/14:0) + Pyrophosphate; catalyst: Phosphatidate cytidylyltransferase (CDS1, TAM41); EC 2.7.7.41
7. CDP-DG(10:0/14:0) + Glycerol 3-phosphate => Cytidine monophosphate + PGP(16:0/16:0) + Hydrogen Ion; catalyst: CDP-diacylglycerol--glycerol-3-phosphate 3-phosphatidyltransferase (PGS1); EC 2.7.8.5
8. Water + PGP(16:0/16:0) => PG(16:0/16:0) + Phosphate; catalyst: Phosphatidylglycerophosphatase GEP4, mitochondrial (GEP4); EC 3.1.3.27
9. PG(16:0/16:0) + CDP-DG(18:0/24:1(11Z)) => Cytidine monophosphate + Hydrogen Ion + CL(10:0/14:0/18:0/24:1(11Z)); catalyst: Cardiolipin synthase (CMP-forming) (CRD1); EC 2.7.8.41
10. CL(10:0/14:0/18:0/24:1(11Z)) => CL(10:0/14:0/18:0/24:1(11Z)) (the change is not specified)
11. CL(10:0/14:0/18:0/24:1(11Z)) => 1-MLCL(0:0/10:0/14:0/18:0); catalyst: lipase Cldp1 (CENPK1137D_3078)
12. 1-MLCL(0:0/10:0/14:0/18:0) => 2-MLCL(10:0/14:0/18:0/0:0)
13. 2-MLCL(10:0/14:0/18:0/0:0) => 2-MLCL(10:0/14:0/18:0/0:0) (the change is not specified)
14. 2-MLCL(10:0/14:0/18:0/0:0) => CL(10:0/14:0/18:0/24:1(11Z)); catalyst: transacylase Taz1p (CENPK1137D_1833)

Proteins:
Glycerol-3-phosphate O-acyltransferase 2 (GPT2, P36148); Glycerol-3-phosphate O-acyltransferase 1 (SCT1, P32784); acyl-CoA:lyso-phospholipid acyltransferase (ALE1, Q08548); Probable 1-acyl-sn-glycerol-3-phosphate acyltransferase (SLC1, P33333); Lipase 4 (TGL4, P36165); Lysophosphatidic acid:oleoyl-CoA acyltransferase 1 (LOA1, Q06508); Lipase 5 (TGL5, Q12043); CDP-diacylglycerol--glycerol-3-phosphate 3-phosphatidyltransferase (PGS1, P25578); Phosphatidate cytidylyltransferase, mitochondrial (TAM41, P53230); Phosphatidylglycerophosphatase GEP4, mitochondrial (GEP4, P38812); Protein UPS1, mitochondrial (UPS1, Q05776); Mitochondrial distribution and morphology protein 34 (MDM34, P53083); Phosphatidate cytidylyltransferase (CDS1, P38221); Mitochondrial distribution and morphology protein 35 (MDM35, O60200); Maintenance of mitochondrial morphology protein 1 (MMM1, P41800); Mitochondrial distribution and morphology protein 10 (MDM10, P18409); Mitochondrial distribution and morphology protein 12 (MDM12, Q92328); Cardiolipin synthase (CMP-forming) (CRD1, Q07560); lipase Cldp1 (CENPK1137D_3078, N1P9W4); transacylase Taz1p (CENPK1137D_1833, N1NWI7)

Metabolites:
(2E)-Hexadecenoyl-CoA; 1-MLCL(0:0/10:0/14:0/18:0); 1-palmitoylglycerol 3-phosphate; 2-MLCL(10:0/14:0/18:0/0:0); CDP-DG(10:0/14:0); CDP-DG(18:0/24:1(11Z)); CL(10:0/14:0/18:0/24:1(11Z)); Coenzyme A; Cytidine monophosphate; Cytidine triphosphate; Glycerol 3-phosphate; Glycerone phosphate; Hydrogen Ion; NADP; NADPH; PA(10:0/14:0); PG(16:0/16:0); PGP(16:0/16:0); Palmityl-CoA; Phosphate; Pyrophosphate; Water

References:
PMID 8196651, PMID 7961476, PMID 15210723, PMID 7476212, PMID 8789261, PMID 9169874, PMID 11544256, PMID 8196765, PMID 24374639, PMID 7608137, PMID 1332308, PMID 8972579, PMID 8203164

Pathway: Cardiolipin Biosynthesis CL(10:0/14:0/18:0/24:1(11Z)) (SMP0003343, PW004141)